One subsystem of TBepi149 (celawson87/reverseEcology), a genome-scale metabolic model of an organism or community that the file does not name: 3 reactions and 3 genes.
The model file names no subsystems; reactions are grouped by the subsystem or pathway that their identifiers have in BiGG, VMH, KEGG or MetaCyc, so a group may be only a fragment of its pathway.

reaction | equation | compartment | EC | gene rule | PMID
(S)-3-Hydroxybutanoyl-CoA:NAD+ oxidoreductase | NAD + (S)-3-Hydroxybutyryl-CoA <=> NADH + H+ + Acetoacetyl-CoA | cytosol | 1.1.1.211, 1.1.1.35 | unknown gene and TBepi149_CDS_1532 | -
Acetyl-CoA:acetyl-CoA C-acetyltransferase | 2 Acetyl-CoA <=> CoA + Acetoacetyl-CoA | cytosol | 2.3.1.9 | TBepi149_CDS_1374 or TBepi149_CDS_1374 | -
(S)-3-Hydroxybutanoyl-CoA hydro-lyase | (S)-3-Hydroxybutyryl-CoA <=> H2O + Crotonyl-CoA | cytosol | 4.2.1.-, 4.2.1.17, 4.2.1.55 | TBepi149_CDS_1602 | -

Subsystem: Fatty Acid Degradation